One subsystem of EcuniculiEC1 (maureencarey/paradigm), a genome-scale metabolic model of an organism or community that the file does not name: 33 reactions and 22 genes.
The model file names no subsystems; reactions are grouped by the subsystem or pathway that their identifiers have in BiGG, VMH, KEGG or MetaCyc, so a group may be only a fragment of its pathway.

1. Erythrose 4-phosphate dehydrogenase, EC 1.2.1.72
   D-Erythrose 4-phosphate + H2O + NAD+ -> 4-Phospho-D-erythronate + 2 H+ + NADH  (cytosol)
   Genes: AEWD_070760-t26_1-p1
   Rhea 12058, 12059; KEGG R01825; MetaNetX MNXR97842

2. Glutamyl-tRNA synthetase, EC 6.1.1.24, 6.1.1.17
   ATP + L-Glutamate + TRNA (Glu) -> AMP + L-Glutamyl-tRNA(Glu) + Diphosphate  (cytosol)
   Genes: AEWD_021190-t26_1-p1
   KEGG R05578; MetaNetX MNXR100295

3. Glutathione oxidoreductase, EC 1.8.1.7
   Oxidized glutathione + H+ + NADPH -> 2 Reduced glutathione + NADP+  (cytosol)
   Genes: AEWD_051390-t26_1-p1
   Rhea 11740, 11743; KEGG R00115; MetaNetX MNXR100098

4. Molybdopterin synthase sulfurylase
   ATP + H+ + MoaD Protein with carboxylate -> MoaD Protein with bound AMP + Diphosphate  (cytosol)
   Genes: AEWD_021320-t26_1-p1 or AEWD_031220-t26_1-p1
   MetaNetX MNXR101736

5. MoaD sulfuration (nadh, assumed)
   IscS with bound sulfur + MoaD Protein with bound AMP + NADH -> AMP + IscS sulfur acceptor protein + MoaD Protein with thiocarboxylate + NAD+  (cytosol)
   Genes: AEWD_111770-t26_1-p1
   MetaNetX MNXR101682

6. ISC Cysteine desulfuration
   L-Cysteine + IscS sulfur acceptor protein -> L-Alanine + IscS with bound sulfur  (cytosol)
   Genes: AEWD_111770-t26_1-p1
   MetaNetX MNXR100790

7. 8-amino-7-oxononanoate synthase, EC 2.3.1.47
   L-Alanine + Pimeloyl-[acyl-carrier protein] -> 8-Amino-7-oxononanoate + Acyl carrier protein + CO2  (cytosol)
   Genes: AEWD_050710-t26_1-p1
   KEGG R10124; MetaNetX MNXR95855

8. 8-amino-7-oxononanoate synthase, EC 2.3.1.47
   L-Alanine + H+ + Pimeloyl-CoA -> 8-Amino-7-oxononanoate + CO2 + CoA  (cytosol)
   Genes: AEWD_050710-t26_1-p1
   Rhea 20712, 20713; KEGG R03210; MetaNetX MNXR95854

9. Alanine transaminase
   L-Alanine + Pyridoxal 5'-phosphate -> Pyridoxamine 5'-phosphate + Pyruvate  (cytosol)
   Genes: AEWD_010010-t26_1-p1 or AEWD_011280-t26_1-p1
   Rhea 30025, 30026; MetaNetX MNXR95699

10. 1-deoxy-D-xylulose 5-phosphate synthase, EC 2.2.1.7
   Glyceraldehyde 3-phosphate + H+ + Pyruvate -> CO2 + 1-deoxy-D-xylulose 5-phosphate  (cytosol)
   Genes: AEWD_041120-t26_1-p1
   Rhea 12605, 12607; KEGG R05636; MetaNetX MNXR97831

11. Thiazole phosphate synthesis
   ATP + L-Cysteine + 1-deoxy-D-xylulose 5-phosphate + L-Tyrosine -> 4-Hydroxy-benzyl alcohol + 4-Methyl-5-(2-phosphoethyl)-thiazole + L-Alanine + AMP + CO2 + H2O + H+ + Diphosphate  (cytosol)
   Genes: AEWD_030850-t26_1-p1 or AEWD_111770-t26_1-p1
   MetaNetX MNXR104858

12. Thiazole phosphate synthesis
   ATP + Dehydroglycine + 1-deoxy-D-xylulose 5-phosphate + H+ + IscS with bound sulfur + NADPH -> 4-Methyl-5-(2-phosphoethyl)-thiazole + AMP + CO2 + 2 H2O + IscS sulfur acceptor protein + NADP+ + Diphosphate  (cytosol)
   Genes: AEWD_111770-t26_1-p1
   MetaNetX MNXR104861

13. ISC [2Fe-2S] Synthesis
   FADH2 + 2 Fe2+ + 2 IscS with bound sulfur + IscU scaffold protein -> FAD + 6 H+ + 2 IscS sulfur acceptor protein + IscU with bound [2Fe-2S] cluster  (cytosol)
   Genes: (AEWD_010330-t26_1-p1 and AEWD_111770-t26_1-p1) or AEWD_010330-t26_1-p1 or AEWD_111770-t26_1-p1
   MetaNetX MNXR100767

14. ISC [2Fe-2S] Synthesis II
   FADH2 + 2 Fe2+ + 2 IscS with bound sulfur + IscU with bound [2Fe-2S] cluster -> FAD + 6 H+ + 2 IscS sulfur acceptor protein + IscU with two bound [2Fe-2S] clusters  (cytosol)
   Genes: (AEWD_010330-t26_1-p1 and AEWD_111770-t26_1-p1) or AEWD_010330-t26_1-p1 or AEWD_111770-t26_1-p1
   MetaNetX MNXR100768

15. ISC [4Fe-4S] Reduction
   FADH2 + 2 H+ + IscU with two bound [2Fe-2S] clusters -> FAD + IscU with bound [4Fe-4S] cluster  (cytosol)
   Genes: AEWD_010330-t26_1-p1
   MetaNetX MNXR100770

16. ISC [4Fe-4S] Transfer
   4 H+ + IscU with bound [4Fe-4S] cluster -> [4Fe-4S] iron-sulfur cluster + IscU scaffold protein  (cytosol)
   Genes: AEWD_010330-t26_1-p1
   MetaNetX MNXR100771

17. ISC [2Fe-2S] regeneration
   [2Fe-1S] desulfurated iron-sulfur cluster + IscS with bound sulfur + IscU scaffold protein -> 4 H+ + IscS sulfur acceptor protein + IscU with bound [2Fe-2S] cluster  (cytosol)
   Genes: (AEWD_010330-t26_1-p1 and AEWD_111770-t26_1-p1) or AEWD_010330-t26_1-p1 or AEWD_111770-t26_1-p1
   MetaNetX MNXR100766

18. ISC [2Fe-2S] Transfer
   4 H+ + IscU with bound [2Fe-2S] cluster -> [2Fe-2S] iron-sulfur cluster + IscU scaffold protein  (cytosol)
   Genes: AEWD_010330-t26_1-p1
   MetaNetX MNXR100769

19. NAD kinase, EC 2.7.1.23
   ATP + NAD+ -> ADP + H+ + NADP+  (cytosol)
   Genes: AEWD_071030-t26_1-p1
   Rhea 18629, 18632; KEGG R00104; MetaNetX MNXR101882

20. Pantothenate synthase, EC 6.3.2.1
   Beta-Alanine + ATP + (R)-Pantoate -> AMP + H+ + (R)-Pantothenate + Diphosphate  (cytosol)
   Genes: AEWD_031200-t26_1-p1
   Rhea 10915, 10912; KEGG R02473; MetaNetX MNXR102345

21. Flavin reductase, EC 1.5.1.41, 1.5.1.30
   H+ + NADPH + Riboflavin -> NADP+ + Reduced riboflavin  (cytosol)
   Genes: AEWD_050170-t26_1-p1
   Rhea 19377, 19380; KEGG R05707; MetaNetX MNXR99601

22. FMN reductase, EC 1.5.1.39, 1.5.1.-, 1.5.1.38
   FMN + H+ + NADPH -> Reduced FMN + NADP+  (cytosol)
   Genes: AEWD_050170-t26_1-p1
   Rhea 50758, 50757; KEGG R05706; MetaNetX MNXR99597

23. Isopentenyl-diphosphate D-isomerase, EC 5.3.3.2
   Isopentenyl diphosphate -> Dimethylallyl diphosphate  (cytosol)
   Genes: AEWD_020180-t26_1-p1
   Rhea 23285, 23287; KEGG R01123; MetaNetX MNXR100796

24. Dimethylallyltranstransferase, EC 2.5.1.1
   Dimethylallyl diphosphate + Isopentenyl diphosphate -> Geranyl diphosphate + Diphosphate  (cytosol)
   Genes: AEWD_111810-t26_1-p1
   Rhea 22408, 22409; KEGG R01658; MetaNetX MNXR97512

25. Geranyltranstransferase, EC 2.5.1.10
   Geranyl diphosphate + Isopentenyl diphosphate -> Farnesyl diphosphate + Diphosphate  (cytosol)
   Genes: AEWD_091950-t26_1-p1 or AEWD_111810-t26_1-p1
   Rhea 19361, 19362; KEGG R02003; MetaNetX MNXR99634

26. Undecaprenyl diphosphate synthase, EC 2.5.1.31
   Farnesyl diphosphate + 8 Isopentenyl diphosphate -> 8 Diphosphate + Undecaprenyl diphosphate  (cytosol)
   Genes: AEWD_091950-t26_1-p1
   MetaNetX MNXR105043

27. D-alanine transaminase
   D-Alanine + Pyridoxal 5'-phosphate -> Pyridoxamine 5'-phosphate + Pyruvate  (cytosol)
   Genes: AEWD_010010-t26_1-p1 or AEWD_011280-t26_1-p1
   Rhea 28564, 28562; KEGG R01147; MetaNetX MNXR95697

28. FAD reductase, EC 1.5.1.45, 1.5.1.30
   FAD + H+ + NADPH -> FADH2 + NADP+  (cytosol)
   Genes: AEWD_050170-t26_1-p1
   Rhea 30152, 30154; KEGG R09520; MetaNetX MNXR99216

29. Gamma-glutamylcysteine synthetase, EC 6.3.2.2
   ATP + L-Cysteine + L-Glutamate -> ADP + Gamma-L-Glutamyl-L-cysteine + H+ + Phosphate  (cytosol)
   Genes: AEWD_051240-t26_1-p1
   Rhea 13287, 13286; KEGG R00894; MetaNetX MNXR100074

30. S-adenosylmethione:2-demthylmenaquinole methyltransferase (menaquinone 8), EC 2.1.1.163
   2-Demethylmenaquinol 8 + S-Adenosyl-L-methionine -> S-Adenosyl-L-homocysteine + H+ + Menaquinol 8  (cytosol)
   Genes: AEWD_091540-t26_1-p1
   Rhea 30065, 30066; MetaNetX MNXR95819

31. Dihydroneopterin triphosphate pyrophosphatase, EC 3.6.1.67
   2-Amino-4-hydroxy-6-(erythro-1,2,3-trihydroxypropyl)dihydropteridine triphosphate + H2O -> Dihydroneopterin monophosphate + H+ + Diphosphate  (cytosol)
   Genes: AEWD_071110-t26_1-p1
   Rhea 25302, 25304; KEGG R04638; MetaNetX MNXR97680

32. Dihydroneopterin monophosphate dephosphorylase, EC 3.6.1.-
   Dihydroneopterin monophosphate + H2O -> Dihydroneopterin + Phosphate  (cytosol)
   Genes: AEWD_071110-t26_1-p1
   KEGG R04621; MetaNetX MNXR97679

33. NAD diphosphatase, EC 3.6.1.22, 3.6.1.9
   H2O + NAD+ -> AMP + 2 H+ + NMN  (cytosol)
   Genes: AEWD_051540-t26_1-p1
   Rhea 11802, 11800; KEGG R00103; MetaNetX MNXR101861

Subsystem: Cofactor and Prosthetic Group Biosynthesis